A KEGG organism pathway
Organism: Bacillus sp. S3 (Prokaryotes > Bacteria > Bacilli > Bacillus)
Genes are placed on KEGG's reference pathway by orthology. The organism may not use every step.

Reaction sequence 1
1. L-Aspartate => Iminoaspartate. L-Aspartate + Oxygen <=> Iminoaspartate + Hydrogen peroxide (R00481, EC 1.4.3.16). Catalysed by L-aspartate oxidase: nadB (FAY30_04210).
2. Iminoaspartate => Quinolinate. Quinolinate + 2 H2O + Orthophosphate <=> Iminoaspartate + Glycerone phosphate (R04292, EC 2.5.1.72). Catalysed by quinolinate synthase: nadA (FAY30_04220).
3. Quinolinate => Nicotinate D-ribonucleotide. Nicotinate D-ribonucleotide + Diphosphate + CO2 <=> Quinolinate + 5-Phospho-alpha-D-ribose 1-diphosphate (R03348, EC 2.4.2.19). Catalysed by nicotinate-nucleotide pyrophosphorylase (carboxylating): nadC (FAY30_04215).
4. Nicotinate D-ribonucleotide <=> Deamino-NAD+. ATP + Nicotinate D-ribonucleotide <=> Diphosphate + Deamino-NAD+ (R03005, EC 2.7.7.18). Catalysed by nicotinate-nucleotide adenylyltransferase: FAY30_17395.
5. Deamino-NAD+ => NAD+. ATP + Deamino-NAD+ + Ammonia <=> AMP + Diphosphate + NAD+ (R00189, EC 6.3.1.5). Catalysed by NAD+ synthase: nadE (FAY30_20050).

Further reactions
- 6-Hydroxypseudooxynicotine => 2,6-Dihydroxypseudooxynicotine. 6-Hydroxypseudooxynicotine + Acceptor + H2O <=> 2,6-Dihydroxypseudooxynicotine + Reduced acceptor (R07514, EC 1.5.99.14). Catalysed by 6-hydroxypseudooxynicotine dehydrogenase subunit alpha: FAY30_04545, FAY30_22150; 6-hydroxypseudooxynicotine dehydrogenase subunit gamma: FAY30_22140.
- 2,5-Dihydroxypyridine => N-Formylmaleamic acid. 2,5-Dihydroxypyridine + Oxygen <=> N-Formylmaleamic acid (R09125, EC 1.13.11.9). Catalysed by 2,5-dihydroxypyridine 5,6-dioxygenase: FAY30_11695.
- Maleic acid <=> Fumarate (R01087, EC 5.2.1.1). Catalysed by maleate isomerase: FAY30_04515, FAY30_11655, FAY30_22120.
- Nicotinate D-ribonucleotide <=> Nicotinate. Nicotinate D-ribonucleotide + Diphosphate + ADP + Orthophosphate <=> Nicotinate + 5-Phospho-alpha-D-ribose 1-diphosphate + ATP + H2O + H+ (R01724, EC 6.3.4.21). Catalysed by nicotinate phosphoribosyltransferase: FAY30_02240.
- Nicotinate D-ribonucleotide => Nicotinate D-ribonucleoside. Nicotinate D-ribonucleotide + H2O <=> Nicotinate D-ribonucleoside + Orthophosphate (R03346, EC 3.1.3.5). Catalysed by 2',3'-cyclic-nucleotide 2'-phosphodiesterase / 3'-nucleotidase / 5'-nucleotidase: FAY30_20695.
- Nicotinate D-ribonucleoside <=> Nicotinate. Nicotinate D-ribonucleoside + Orthophosphate <=> Nicotinate + alpha-D-Ribose 1-phosphate + H+ (R02295, EC 2.4.2.1). Catalysed by purine-nucleoside phosphorylase: FAY30_16335; purine-nucleoside phosphorylase: deoD (FAY30_04050), deoD (FAY30_04845), deoD (FAY30_15240).
- Nicotinamide D-ribonucleotide <=> NAD+. ATP + Nicotinamide D-ribonucleotide <=> Diphosphate + NAD+ (R00137, EC 2.7.7.18). Catalysed by nicotinate-nucleotide adenylyltransferase: FAY30_17395.
- NAD+ => NADP+. ATP + NAD+ <=> ADP + NADP+ (R00104, EC 2.7.1.23). Catalysed by NAD+ kinase: FAY30_07700, FAY30_18445.
- Nicotinamide D-ribonucleotide => Nicotinamide-beta-riboside. Nicotinamide D-ribonucleotide + H2O <=> Nicotinamide-beta-riboside + Orthophosphate (R02323, EC 3.1.3.5). Catalysed by 2',3'-cyclic-nucleotide 2'-phosphodiesterase / 3'-nucleotidase / 5'-nucleotidase: FAY30_20695.
- Nicotinamide-beta-riboside <=> Nicotinamide. Nicotinamide-beta-riboside + Orthophosphate <=> Nicotinamide + alpha-D-Ribose 1-phosphate (R02294, EC 2.4.2.1). Catalysed by purine-nucleoside phosphorylase: FAY30_16335; purine-nucleoside phosphorylase: deoD.

This pathway is Nicotinate and nicotinamide metabolism - Bacillus sp. S3.
KEGG pathway baca00760
Class: Metabolism > Metabolism of cofactors and vitamins

Modules complete in this genome
- NAD biosynthesis, aspartate => quinolinate => NAD (M00115)
